One subsystem of Path2Models BMID000000140307, a genome-scale metabolic model of Streptococcus pneumoniae (strain ATCC BAA-255 / R6): 3 reactions and 8 genes.
The model assigns no subsystems; reactions are grouped by the KEGG pathway of their KEGG reaction, so a group may be only a fragment of its pathway. Arrows are two-way because the pipeline did not curate directions.

1. D-alanine:D-alanine ligase (ADP-forming), EC 6.3.2.4
   H(+) + D-alanyl-D-alanine + ADP + phosphate <-> 2 D-alanine zwitterion + ATP  (intracellular)
   Genes: spr1515 or MetaCyc_GJC8_1529_MONOMER
   KEGG R01150

2. alanine racemase, EC 5.1.1.1
   D-alanine zwitterion <-> L-alanine zwitterion  (intracellular)
   Genes: spr1540 or MetaCyc_GJC8_1554_MONOMER
   KEGG R00401

3. D-Alanine:poly(ribitol phosphate) ligase (AMP-forming), EC 6.1.1.13
   H(+) + diphosphate(3-) + AMP + O-D-alanyl-poly(ribitol phosphate) <-> D-alanine zwitterion + poly(ribitol phosphate) + ATP  (intracellular)
   Genes: spr1980 or spr1982 or MetaCyc_GJC8_2046_MONOMER or MetaCyc_GJC8_2048_MONOMER
   KEGG R02718

Subsystem: D-Alanine metabolism